2702.152 (emmamglass/Gardnerella_Pangenome): Alanine, aspartate and glutamate metabolism
Organism: Gardnerella vaginalis
10 reactions and 15 genes.
The model file names no subsystems; reactions are grouped by the subsystem or pathway that their identifiers have in BiGG, VMH, KEGG or MetaCyc, so a group may be only a fragment of its pathway.
Gene identifiers with a prefix, such as frc:KX01_641, appear to be sequence matches in KEGG and can belong to other species.

- L-Asparagine + H2O → NH3 + L-Aspartate in the cytosol. ASNN (EC 3.5.1.1, 3.5.1.38), encoded by frc:KX01_641.
- Citrulline + ATP + L-Aspartate → L-Argininosuccinate + PPi + AMP + 2 H+ in the cytosol. ARGSS (EC 6.3.4.5), encoded by gvg:HMPREF0421_20588.
- L-Argininosuccinate ⇌ L-Arginine + Fumarate in the cytosol. 2-(Nomega-L-arginino)succinate arginine-lyase (fumarate-forming) (EC 4.3.2.1), encoded by gvh:HMPREF9231_0962.
- 2-Oxoglutarate + L-Aspartate ⇌ L-Glutamate + Oxaloacetate in the cytosol. 2-oxoglutarate-glutamate aminotransferase (EC 2.6.1.1), encoded by gvh:HMPREF9231_1230.
- NADP + 2 L-Glutamate ⇌ 2-Oxoglutarate + NADPH + L-Glutamine + H+ in the cytosol. GOGAT (EC 1.4.1.13), encoded by dps:DP0632 or pho:PH0876.
- H2O + NADP + L-Glutamate ⇌ NADPH + NH3 + 2-Oxoglutarate + H+ in the cytosol. Glutamate Dehydrogenase 2 (EC 1.4.1.3, 1.4.1.4), encoded by dps:DP0632 or pho:PH0876.
- 2-Oxoglutarate + L-Alanine ⇌ Pyruvate + L-Glutamate in the cytosol. ALT (EC 2.6.1.2), encoded by gvh:HMPREF9231_0108 or gvg:HMPREF0421_20798.
- ATP + NH3 + L-Glutamate → ADP + Phosphate + L-Glutamine + H+ in the cytosol. Glutamate-Ammonia Ligase (EC 6.3.1.2), encoded by gvg:HMPREF0421_20521 or gvg:HMPREF0421_20432.
- H2O + L-Glutamine → NH3 + L-Glutamate in the cytosol. GLUN (EC 3.5.1.2, 3.5.1.38, 6.3.5.4), encoded by gvg:HMPREF0421_20757 or gvg:HMPREF0421_20758 or haxi:HAALTHF_04080n.
- L-Glutamine + D-fructose-6-phosphate ⇌ L-Glutamate + D-Glucosamine phosphate in the cytosol. Glucosamine--Fructose-6-Phosphate Aminotransferase (Isomerizing) (EC 2.6.1.16), encoded by gvh:HMPREF9231_0647 or gvg:HMPREF0421_20924.